One subsystem of Listeria_monocytogenes_4a_L99 (opencobra/cobratoolbox), a genome-scale metabolic model of Listeria monocytogenes: 9 reactions and 12 genes.

1. Alanine dehydrogenase (EC 1.4.1.1)
   H2O + NAD+ + L-alanine <-> H+ + NADH + pyruvate + Ammonium  (cytosol)
   Genes: 565047.3.peg.1658

2. alanine racemase, EC 5.1.1.1
   L-alanine <-> D-alanine  (cytosol)
   Genes: 565047.3.peg.909

3. D-alanine--D-alanine ligase (EC 6.3.2.4)
   ATP + 2 D-alanine -> H+ + phosphate + ADP + D-Alanyl-D-alanine  (cytosol)
   Genes: 565047.3.peg.876

4. D-Amino acid dehydrogenase, EC 1.4.99.1
   H2O + D-alanine + FAD -> pyruvate + Ammonium + FADH2  (cytosol)
   Genes: 565047.3.peg.1993

5. argininosuccinate lyase, EC 4.3.2.1
   N(omega)-(L-Arginino)succinate <-> Fumarate + L-argininium(1+)  (cytosol)
   Genes: 565047.3.peg.2179

6. argininosuccinate synthase, reversible
   ATP + L-aspartate(1-) + L-citrulline <-> H+ + AMP + Diphosphate + N(omega)-(L-Arginino)succinate  (cytosol)
   Genes: 565047.3.peg.2178

7. asparagine synthase (glutamine-hydrolysing), EC 6.3.5.4
   H2O + ATP + L-glutamine + L-aspartate(1-) -> H+ + AMP + Diphosphate + L-glutamate(1-) + L-asparagine  (cytosol)
   Genes: 565047.3.peg.1743

8. L-Asparagine amidohydrolase Alanine and aspartate metabolism / Cyanoamino acid metabolism / Nitrogen metabolism EC:3.5.1.1 EC:3.5.1.38
   H2O + L-asparagine -> Ammonium + L-aspartate(1-)  (cytosol)
   Genes: 565047.3.peg.2023

9. aspartate transaminase, EC 2.6.1.1
   2-Oxoglutarate + L-aspartate(1-) <-> L-glutamate(1-) + Oxaloacetate  (cytosol)
   Genes: 565047.3.peg.2404 or 565047.3.peg.1980 or 565047.3.peg.2188 or 565047.3.peg.2344

Genes: 565047.3.peg.876, 565047.3.peg.1658, 565047.3.peg.909, 565047.3.peg.2179, 565047.3.peg.2178, 565047.3.peg.1743, 565047.3.peg.2404, 565047.3.peg.1980, 565047.3.peg.2188, 565047.3.peg.2344, 565047.3.peg.1993, 565047.3.peg.2023

Subsystem: Alanine and aspartate metabolism